Chloroplastic transport of nucleotides, NAD in Arabidopsis thaliana
Subsystem of PlantCellRBA_with_BIGGid (RBAgroup/RBA-models), a genome-scale metabolic model of Arabidopsis thaliana. It holds 4 reactions and 1 gene.

reaction | equation | compartment | EC | gene rule | PMID
Tr_NDT1_h: NAD transporter | NAD+ [cytosol] + Adenosine 5-phosphate [chloroplast] ⇌ NAD+ [chloroplast] + Adenosine 5-phosphate [cytosol] | several | - | NDT1 [AT2G47490] | -
Tr_NDT1_nicrnt: Nicotinate transporter | Nicotinate D-ribonucleotide [cytosol] + Adenosine 5-phosphate [chloroplast] ⇌ Nicotinate D-ribonucleotide [chloroplast] + Adenosine 5-phosphate [cytosol] | several | - | NDT1 [AT2G47490] | -
Tr_NDT2_nicrnt: Nicotinate transporter | ADP [chloroplast] + Nicotinate D-ribonucleotide [cytosol] ⇌ ADP [cytosol] + Nicotinate D-ribonucleotide [chloroplast] | several | - | NDT1 [AT2G47490] | -
Tr_NDT2_h: NAD transporter | ADP [chloroplast] + NAD+ [cytosol] ⇌ ADP [cytosol] + NAD+ [chloroplast] | several | - | NDT1 [AT2G47490] | -